Galactose metabolism in Paenibacillus barengoltzii G22
Subsystem of EMBL GEMs Paenibacillus barengoltzii G22, a genome-scale metabolic model of Paenibacillus barengoltzii G22. It holds 4 reactions and 2 genes.
The model file names no subsystems; reactions are grouped by the subsystem or pathway that their identifiers have in BiGG, VMH, KEGG or MetaCyc, so a group may be only a fragment of its pathway.

1. Galactose 1 phosphate uridylyltransferase (GALT), EC 2.7.7.64
   Alpha-D-Galactose 1-phosphate + H+ + UTP ⇌ Diphosphate + UDPgalactose  (cytosol)
   Genes: C812_RS03015 [WP_016311208_1]

2. Raffinose galactohydrolase (RAFGH), EC 3.2.1.22
   H2O + Raffinose → D-Galactose + Sucrose  (cytosol)
   Genes: C812_RS09880 [WP_016312510_1]

3. Beta-glucuronidase (tryptophanyl) (GLCAASE3)
   H2O + Tryptophanyl-beta-D-glucuronide → D-Glucuronate + H+ + L-Tryptophan  (cytosol)

4. Glucuronosyltransferase (tryptophanyl) (GLCURT)
   L-Tryptophan + UDP-D-glucuronate ⇌ UDP + Tryptophanyl-beta-D-glucuronide  (cytosol)

Genes: C812_RS03015, C812_RS09880